One subsystem of AGORA2 Yersinia enterocolitica subsp palearctica YE 149, a genome-scale metabolic model of Yersinia enterocolitica subsp palearctica YE 149, version 2.01: 19 reactions and 18 genes.

1. 1-deoxy-D-xylulose 5-phosphate synthase, EC 4.1.3.37
   Glyceraldehyde 3-phosphate + H+ + Pyruvate → CO2 + 1-deoxy-D-xylulose 5-phosphate  (cytosol)
   Genes: 1329365.3.2057.peg

2. 1-deoxy-D-xylulose reductoisomerase, reversible, EC 1.1.1.267
   1-deoxy-D-xylulose 5-phosphate + H+ + NADPH ⇌ 2-C-methyl-D-erythritol 4-phosphate + NADP+  (cytosol)
   Genes: YE149_RS01580 or WP_005176851.1

3. 2-C-methyl-D-erythritol 4-phosphate cytidylyltransferase, EC 2.7.7.60
   2-C-methyl-D-erythritol 4-phosphate + CTP + H+ → 4-(cytidine 5-diphospho)-2-C-methyl-D-erythritol + Diphosphate  (cytosol)
   Genes: WP_005163297.1 or YE149_RS10055

4. 4-(cytidine 5-diphospho)-2-C-methyl-D-erythritol kinase, EC 2.7.1.148
   4-(cytidine 5-diphospho)-2-C-methyl-D-erythritol + ATP → 2-phospho-4-(cytidine 5-diphospho)-2-C-methyl-D-erythritol + ADP + H+  (cytosol)
   Genes: YE149_RS14685

5. 2-C-methyl-D-erythritol 2,4-cyclodiphosphate synthase, EC 4.6.1.12
   2-phospho-4-(cytidine 5-diphospho)-2-C-methyl-D-erythritol → 2-C-methyl-D-erythritol 2,4-cyclodiphosphate + CMP  (cytosol)
   Genes: WP_005163296.1 or YE149_RS10060

6. 2C-methyl-D-erythritol 2,4 cyclodiphosphate dehydratase, EC 1.17.7.1
   2-C-methyl-D-erythritol 2,4-cyclodiphosphate + NADH → 1-hydroxy-2-methyl-2-(E)-butenyl 4-diphosphate + H2O + NAD+  (cytosol)
   Genes: YE149_RS00670

7. 1-hydroxy-2-methyl-2-(E)-butenyl 4-diphosphate reductase (dmpp), EC 1.17.1.2
   1-hydroxy-2-methyl-2-(E)-butenyl 4-diphosphate + H+ + NADH → Dimethylallyl diphosphate + H2O + NAD+  (cytosol)
   Genes: YE149_RS02765 or WP_005156998.1

8. Dimethylallyl-diphosphate:aspulvinone-E dimethylallyltransferase
   Aspulvinone E + 2 Dimethylallyl diphosphate ⇌ Aspulvinone H + 2 Diphosphate  (cytosol)
   Genes: YE149_RS07935

9. 4-hydroxy-3-methylbut-2-enyl diphosphate reductase (NADP), reversible, EC 1.17.1.2
   1-hydroxy-2-methyl-2-(E)-butenyl 4-diphosphate + H+ + NADPH ⇌ Dimethylallyl diphosphate + H2O + NADP+  (cytosol)
   Genes: YE149_RS02765 or WP_005156998.1

10. dimethylallyl-diphosphate:leachianone-G 2-dimethylallyltransferase
   Dimethylallyl diphosphate + Leachianone G ⇌ Diphosphate + Sophoraflavanone G  (cytosol)
   Genes: YE149_RS03895

11. dimethylallyl-diphosphate:naringenin 8-dimethylallyltransferase
   Dimethylallyl diphosphate + Naringenin ⇌ Flavaprenin + Diphosphate  (cytosol)
   Genes: YE149_RS07650 or WP_005163872.1

12. 1-hydroxy-2-methyl-2-(E)-butenyl 4-diphosphate reductase (ipdp), EC 1.17.1.2
   1-hydroxy-2-methyl-2-(E)-butenyl 4-diphosphate + H+ + NADH → H2O + Isopentenyl diphosphate + NAD+  (cytosol)
   Genes: WP_005156998.1 or YE149_RS02765

13. geranylgeranyltranstransferase, EC 2.5.1.81
   2-trans,6-trans,10-trans-geranylgeranyl diphosphate(3-) + Isopentenyl diphosphate → all-trans-Pentaprenyl diphosphate + Diphosphate  (cytosol)
   Genes: YE149_RS03690 or WP_005156295.1

14. trans-pentaprenyltranstransferase, EC 2.5.1.90
   Isopentenyl diphosphate + all-trans-Pentaprenyl diphosphate → all-trans-Hexaprenyl diphosphate + Diphosphate  (cytosol)
   Genes: YE149_RS03690 or WP_005156295.1

15. trans-hexaprenyltranstransferase, EC 2.5.1.30
   all-trans-Hexaprenyl diphosphate + Isopentenyl diphosphate → all-trans-Heptaprenyl diphosphate + Diphosphate  (cytosol)
   Genes: WP_005156295.1 or YE149_RS03690

16. all-trans-Heptaprenyltransferase, EC 2.5.1.90
   all-trans-Heptaprenyl diphosphate + Isopentenyl diphosphate → all-trans-Octaprenyl diphosphate + Diphosphate  (cytosol)
   Genes: YE149_RS03690 or WP_005156295.1

17. isopentenyl-diphosphateNAD(P)+ oxidoreductase, EC 1.17.1.2
   1-hydroxy-2-methyl-2-(E)-butenyl 4-diphosphate + H+ + NADPH → H2O + Isopentenyl diphosphate + NADP+  (cytosol)
   Genes: YE149_RS02765 or WP_005156998.1

18. S-prenyl-L-cysteine:oxygen oxidoreductase
   H2O + O2 + Prenyl-L-cysteine → L-cysteine + Hydrogen peroxide + Prenal  (cytosol)
   Genes: WP_005181201.1

19. solanesyl-diphosphate:4-hydroxybenzoate nonaprenyltransferase
   4-hydroxybenzoate + all-trans-Nonaprenyl diphosphate; solanesyl diphosphate ⇌ Nonaprenyl-4-hydroxybenzoate + Diphosphate  (cytosol)
   Genes: YE149_RS07935

Genes: YE149_RS14685, YE149_RS07935, YE149_RS02765, WP_005156998.1, YE149_RS01580, WP_005176851.1, 1329365.3.2057.peg, YE149_RS03690, WP_005156295.1, YE149_RS03895, YE149_RS00670, WP_005163296.1, YE149_RS10060, WP_005163297.1, YE149_RS10055, YE149_RS07650, WP_005163872.1, WP_005181201.1

Subsystem: Terpenoid backbone biosynthesis